Phosphatidylcholine Biosynthesis PC(22:6(4Z,7Z,10Z,13Z,16Z,19Z)/24:0) (SMP0087195, PW088214)

Organism: Rattus norvegicus
Category: Metabolite Pathway / Metabolic
Propagated by homology from PW015867

Description
Phosphatidylcholines (PC) are a class of phospholipids that incorporate a phosphocholine headgroup into a diacylglycerol backbone. They are the most abundant phospholipid in eukaryotic cell membranes and has both structural and signalling roles. In eukaryotes, there exist two phosphatidylcholine biosynthesis pathways: the Kennedy pathway and the methylation pathway. The Kennedy pathway begins with the direct phosphorylation of free choline into phosphocholine followed by conversion into CDP-choline and subsequently phosphatidylcholine. It is the major synthesis route in animals. The methylation pathway involves the 3 successive methylations of phosphatidylethanolamine to form phosphatidylcholine. The first reaction of the Kennedy pathway involves the cytosol-localized enzyme choline/ethanolamine kinase catalyzing the conversion of choline into phosphocholine. Second, choline-phosphate cytidylyltransferase, localized to the endoplasmic reticulum membrane, catalyzes the conversion of phosphocholine to CDP-choline. Last, choline/ethanolaminephosphotransferase catalyzes phosphatidylcholine biosynthesis from CDP-choline. It requires either magnesium or manganese ions as cofactors. A parallel Kennedy pathway forms phosphatidylethanolamine from ethanolamine - the only difference being a different enzyme, ethanolamine-phosphate cytidylyltransferase, catalyzing the second step. Phosphatidylethanolamine is also synthesized from phosphatidylserine in the mitochondrial membrane by phosphatidylserine decarboxylase. Phosphatidylethanolamine funnels into the methylation pathway in which phosphatidylethanolamine N-methyltransferase (PEMT) then catalyzes three sequential N-methylation steps to convert phosphatidylethanolamine to phosphatidylcholine. PEMT uses S-adenosyl-L-methionine as a methyl donor.

Reactions
1. PS(22:6(4Z,7Z,10Z,13Z,16Z,19Z)/24:0) => PE(22:6(4Z,7Z,10Z,13Z,16Z,19Z)/24:0) + Carbon dioxide; catalyst: Phosphatidylserine decarboxylase proenzyme, mitochondrial (Pisd)
2. Transport: PE(22:6(4Z,7Z,10Z,13Z,16Z,19Z)/24:0) [Mitochondrial Inner Membrane] => PE(22:6(4Z,7Z,10Z,13Z,16Z,19Z)/24:0) [Mitochondrial membrane]
3. Transport: PE(22:6(4Z,7Z,10Z,13Z,16Z,19Z)/24:0) [Endoplasmic Reticulum Membrane] => PE(22:6(4Z,7Z,10Z,13Z,16Z,19Z)/24:0) [Mitochondrial membrane]
4. PE(22:6(4Z,7Z,10Z,13Z,16Z,19Z)/24:0) + S-Adenosylmethionine => S-Adenosylhomocysteine + PE-NMe(22:6(4Z,7Z,10Z,13Z,16Z,19Z)/24:0); catalyst: Phosphatidylethanolamine N-methyltransferase (Pemt)
5. PE-NMe(22:6(4Z,7Z,10Z,13Z,16Z,19Z)/24:0) + S-Adenosylmethionine => S-Adenosylhomocysteine + PE-NMe2(22:6(4Z,7Z,10Z,13Z,16Z,19Z)/24:0); catalyst: Phosphatidylethanolamine N-methyltransferase (Pemt); EC 2.1.1.71
6. PE-NMe2(22:6(4Z,7Z,10Z,13Z,16Z,19Z)/24:0) + S-Adenosylmethionine => S-Adenosylhomocysteine + PC(22:6(4Z,7Z,10Z,13Z,16Z,19Z)/24:0); catalyst: Phosphatidylethanolamine N-methyltransferase (Pemt); EC 2.1.1.71
7. Transport: PC(22:6(4Z,7Z,10Z,13Z,16Z,19Z)/24:0) [Endoplasmic Reticulum Membrane] => PC(22:6(4Z,7Z,10Z,13Z,16Z,19Z)/24:0) [Mitochondrial membrane]
8. Ethanolamine + Adenosine triphosphate => Adenosine diphosphate + Hydrogen Ion + O-Phosphoethanolamine; catalyst: Choline/ethanolamine kinase (Chka); EC 2.7.1.82
9. Cytidine triphosphate + O-Phosphoethanolamine => CDP-Ethanolamine + Pyrophosphate; catalyst: Ethanolamine-phosphate cytidylyltransferase (Pcyt2); EC 2.7.7.14
10. CDP-Ethanolamine + DG(22:6(4Z,7Z,10Z,13Z,16Z,19Z)/24:0/0:0) => Cytidine monophosphate + PE(22:6(4Z,7Z,10Z,13Z,16Z,19Z)/24:0); catalyst: Cholinephosphotransferase 1 (Chpt1)
11. Choline + Adenosine triphosphate => Adenosine diphosphate + Phosphorylcholine; catalyst: Choline/ethanolamine kinase (Chka)
12. Cytidine triphosphate + Phosphorylcholine => CDP-Choline + Pyrophosphate; catalyst: Choline-phosphate cytidylyltransferase (Pcyt1a); EC 2.7.7.15
13. DG(22:6(4Z,7Z,10Z,13Z,16Z,19Z)/24:0/0:0) + CDP-Choline => Cytidine monophosphate + PC(22:6(4Z,7Z,10Z,13Z,16Z,19Z)/24:0) + Hydrogen Ion; catalyst: Cholinephosphotransferase 1 (Chpt1)

Proteins
Phosphatidylethanolamine N-methyltransferase (Pemt, Q08388); Phosphatidylserine decarboxylase proenzyme, mitochondrial (Pisd, D3ZAW2); Choline-phosphate cytidylyltransferase A (Pcyt1a, P19836); Ethanolamine-phosphate cytidylyltransferase (Pcyt2, O88637); Choline kinase alpha (Chka, Q01134); Cholinephosphotransferase 1 (Chpt1, Q66H21)

Metabolites
Adenosine diphosphate; Adenosine triphosphate; CDP-Choline; CDP-Ethanolamine; Carbon dioxide; Choline; Cytidine monophosphate; Cytidine triphosphate; DG(22:6(4Z,7Z,10Z,13Z,16Z,19Z)/24:0/0:0); Ethanolamine; Hydrogen Ion; O-Phosphoethanolamine; PC(22:6(4Z,7Z,10Z,13Z,16Z,19Z)/24:0); PE(22:6(4Z,7Z,10Z,13Z,16Z,19Z)/24:0); PE-NMe(22:6(4Z,7Z,10Z,13Z,16Z,19Z)/24:0); PE-NMe2(22:6(4Z,7Z,10Z,13Z,16Z,19Z)/24:0); PS(22:6(4Z,7Z,10Z,13Z,16Z,19Z)/24:0); Phosphorylcholine; Pyrophosphate; S-Adenosylhomocysteine; S-Adenosylmethionine

References
PMID 10493918, PMID 15489334, PMID 22673903, PMID 2166941, PMID 8381041